Transport in an organism or community that the file does not name (part 2 of 2)
Subsystem of pairedModel_B2R09_Kbase.sbml_I3M17_Kbase (ashi198/FBA_analysis), a genome-scale metabolic model of an organism or community that the file does not name. It holds 226 reactions.
The model file names no subsystems; reactions are grouped by the subsystem or pathway that their identifiers have in BiGG, VMH, KEGG or MetaCyc, so a group may be only a fragment of its pathway.

reaction | equation | compartment | EC | gene rule | PMID
B2R09_Kbase.sbml_R_rxn05155_c0: ATP phosphohydrolase polar amino acid importing | ATP [cytosol_0] + H2O [cytosol_0] + L Glutamine [extracellular space] => H plus [cytosol_0] + ADP [cytosol_0] + Phosphate [cytosol_0] + L Glutamine [cytosol_0] | several | - | - | -
B2R09_Kbase.sbml_R_rxn05536_c0: Dipeptide transport via ABC system met ala | ATP [cytosol_0] + H2O [cytosol_0] + met L ala L [extracellular space] => H plus [cytosol_0] + ADP [cytosol_0] + Phosphate [cytosol_0] + met L ala L [cytosol_0] | several | - | - | -
B2R09_Kbase.sbml_R_rxn05168_c0: nonpolar amino acid transporting ATPase | ATP [cytosol_0] + H2O [cytosol_0] + L Valine [extracellular space] => H plus [cytosol_0] + ADP [cytosol_0] + Phosphate [cytosol_0] + L Valine [cytosol_0] | several | - | - | -
B2R09_Kbase.sbml_R_rxn05546_c0: Dipeptide transport via ABC system gly asn | ATP [cytosol_0] + H2O [cytosol_0] + gly asn L [extracellular space] => H plus [cytosol_0] + ADP [cytosol_0] + Phosphate [cytosol_0] + gly asn L [cytosol_0] | several | - | - | -
B2R09_Kbase.sbml_R_rxn10570_c0: Methanol diffusion | Methanol [extracellular space] <=> Methanol [cytosol_0] | several | - | - | -
B2R09_Kbase.sbml_R_rxn05543_c0: oligopeptide transporting ATPase | ATP [cytosol_0] + H2O [cytosol_0] + Ala His [extracellular space] => H plus [cytosol_0] + ADP [cytosol_0] + Phosphate [cytosol_0] + Ala His [cytosol_0] | several | - | - | -
B2R09_Kbase.sbml_R_rxn05177_c0: thiamine transport via ABC system | ATP [cytosol_0] + H2O [cytosol_0] + Thiamin [extracellular space] => H plus [cytosol_0] + ADP [cytosol_0] + Phosphate [cytosol_0] + Thiamin [cytosol_0] | several | - | - | -
B2R09_Kbase.sbml_R_rxn09333_c0: tungstate transport via ABC system periplasm | ATP [cytosol_0] + H2O [cytosol_0] + tungstate [extracellular space] => H plus [cytosol_0] + ADP [cytosol_0] + Phosphate [cytosol_0] + tungstate [cytosol_0] | several | - | - | -
B2R09_Kbase.sbml_R_rxn08098_c0: D alanyl D alanine DalaDala transport via ABC system periplasm | ATP [cytosol_0] + H2O [cytosol_0] + Ala [extracellular space] => H plus [cytosol_0] + ADP [cytosol_0] + Phosphate [cytosol_0] + Ala [cytosol_0] | several | - | - | -
B2R09_Kbase.sbml_R_rxn05310_c0: Nicotinate transport Plasma membrane | Niacin [extracellular space] <=> Niacin [cytosol_0] | several | - | - | -
B2R09_Kbase.sbml_R_rxn12666_c0: Pyridoxal transport | Pyridoxal [extracellular space] <=> Pyridoxal [cytosol_0] | several | - | - | -
B2R09_Kbase.sbml_R_rxn07917_c0: 1 2 diacylglycerol transport via flipping periplasm to cytoplasm n C18 0 | 1 2 Diacyl sn glycerol dioctadecanoyl [extracellular space] => 1 2 Diacyl sn glycerol dioctadecanoyl [cytosol_0] | several | - | - | -
B2R09_Kbase.sbml_R_rxn09686_c0: TRANS RXNAVI 26378cebrachyexpTTP | TTP [extracellular space] => TTP [cytosol_0] | several | - | - | -
I3M17_Kbase.sbml_R_rxn05319_c0: TRANS RXNBWI 115401cemaizeexpOH | H2O [extracellular space] <=> H2O [cytosol_0] | several | - | - | -
I3M17_Kbase.sbml_R_rxn05581_c0: RXN0 1683cemaizeexpGLYCEROL | Glycerol [cytosol_0] <=> Glycerol [extracellular space] | several | - | - | -
I3M17_Kbase.sbml_R_rxn05145_c0: phosphate transporting ATPase | ATP [cytosol_0] + H2O [cytosol_0] + Phosphate [extracellular space] => H plus [cytosol_0] + ADP [cytosol_0] + 2 Phosphate [cytosol_0] | several | - | - | -
I3M17_Kbase.sbml_R_rxn05625_c0: nitrite transport in via proton symport reversible | H plus [extracellular space] + Nitrite [extracellular space] <=> H plus [cytosol_0] + Nitrite [cytosol_0] | several | - | - | -
I3M17_Kbase.sbml_R_rxn08734_c0: hydrogenase ubiquinone 8 2 protons periplasm | 2 H plus [cytosol_0] + H2 [cytosol_0] + Ubiquinone 8 [cytosol_0] => 2 H plus [extracellular space] + Ubiquinol 8 [cytosol_0] | several | - | - | -
I3M17_Kbase.sbml_R_rxn05561_c0: Transport of dicarboxylates extracellular | H plus [extracellular space] + Fumarate [extracellular space] => H plus [cytosol_0] + Fumarate [cytosol_0] | several | - | - | -
I3M17_Kbase.sbml_R_rxn08173_c0: F1 ATPase | 4 H plus [extracellular space] + ADP [cytosol_0] + Phosphate [cytosol_0] <=> 3 H plus [cytosol_0] + ATP [cytosol_0] + H2O [cytosol_0] | several | - | - | -
I3M17_Kbase.sbml_R_rxn05602_c0: L lactate reversible transport via proton symport | H plus [extracellular space] + L Lactate [extracellular space] <=> H plus [cytosol_0] + L Lactate [cytosol_0] | several | - | - | -
I3M17_Kbase.sbml_R_rxn05209_c0: TRANS RXNBWI 115525cemaizeexpNA plus | H plus [cytosol_0] + Na plus [extracellular space] <=> H plus [extracellular space] + Na plus [cytosol_0] | several | - | - | -
I3M17_Kbase.sbml_R_rxn09295_c0: NADP transhydrogenase periplasm | 2 H plus [extracellular space] + NADH [cytosol_0] + NADP [cytosol_0] => 2 H plus [cytosol_0] + NAD [cytosol_0] + NADPH [cytosol_0] | several | - | - | -
I3M17_Kbase.sbml_R_rxn09003_c0: Nitrate reductase Menaquinol 8 periplasm | 2 H plus [cytosol_0] + Menaquinol 8 [cytosol_0] + Nitrate [cytosol_0] => 2 H plus [extracellular space] + Nitrite [cytosol_0] + H2O [cytosol_0] + Menaquinone 8 [cytosol_0] | several | - | - | -
I3M17_Kbase.sbml_R_rxn05627_c0: nitrate transport in via proton symport | H plus [extracellular space] + Nitrate [extracellular space] => H plus [cytosol_0] + Nitrate [cytosol_0] | several | - | - | -
I3M17_Kbase.sbml_R_rxn09001_c0: Nitrate reductase Ubiquinol 8 periplasm | 2 H plus [cytosol_0] + Ubiquinol 8 [cytosol_0] + Nitrate [cytosol_0] => 2 H plus [extracellular space] + Nitrite [cytosol_0] + H2O [cytosol_0] + Ubiquinone 8 [cytosol_0] | several | - | - | -
I3M17_Kbase.sbml_R_rxn14427_c0: Nitrate reductase cytochrome c type 2 protons translocated | 3 H plus [extracellular space] + Nitrate [cytosol_0] + Cytochrome C red [cytosol_0] => Nitrite [cytosol_0] + H2O [cytosol_0] + Cytochrome C ox [cytosol_0] | several | - | - | -
I3M17_Kbase.sbml_R_rxn05318_c0: TRANS RXN 203ce | H plus [extracellular space] + Adenosine [extracellular space] <=> H plus [cytosol_0] + Adenosine [cytosol_0] | several | - | - | -
I3M17_Kbase.sbml_R_rxn05654_c0: Transport of succinate extracellular | H plus [extracellular space] + Succinate [extracellular space] <=> H plus [cytosol_0] + Succinate [cytosol_0] | several | - | - | -
I3M17_Kbase.sbml_R_rxn08376_c0: TRANS RXN 108Fcp | H plus [extracellular space] + Deoxyuridine [extracellular space] <=> H plus [cytosol_0] + Deoxyuridine [cytosol_0] | several | - | - | -
I3M17_Kbase.sbml_R_rxn05316_c0: TRANS RXNBWI 115572cemaizeexpINOSINE | H plus [extracellular space] + Inosine [extracellular space] <=> H plus [cytosol_0] + Inosine [cytosol_0] | several | - | - | -
I3M17_Kbase.sbml_R_rxn05198_c0: Transport of cytidine extracellular | H plus [extracellular space] + Cytidine [extracellular space] <=> H plus [cytosol_0] + Cytidine [cytosol_0] | several | - | - | -
I3M17_Kbase.sbml_R_rxn05514_c0: calcium transport inout via proton antiporter | H plus [extracellular space] + Ca2 plus [cytosol_0] <=> H plus [cytosol_0] + Ca2 plus [extracellular space] | several | - | - | -
I3M17_Kbase.sbml_R_rxn05200_c0: Transport of thymidine extracellular | H plus [extracellular space] + Thymidine [extracellular space] <=> H plus [cytosol_0] + Thymidine [cytosol_0] | several | - | - | -
I3M17_Kbase.sbml_R_rxn05571_c0: D gluconate transport via proton symport reversible | H plus [extracellular space] + GLCN [extracellular space] <=> H plus [cytosol_0] + GLCN [cytosol_0] | several | - | - | -
I3M17_Kbase.sbml_R_rxn05595_c0: TRANS RXN 3ce | H plus [extracellular space] + K plus [extracellular space] <=> H plus [cytosol_0] + K plus [cytosol_0] | several | - | - | -
I3M17_Kbase.sbml_R_rxn10113_c0: cytochrome oxidase bo3 ubiquinol 8 25 protons | 2.5 H plus [cytosol_0] + Ubiquinol 8 [cytosol_0] + 0.5 O2 [cytosol_0] => 2.5 H plus [extracellular space] + H2O [cytosol_0] + Ubiquinone 8 [cytosol_0] | several | - | - | -
I3M17_Kbase.sbml_R_rxn05317_c0: Transport of deoxyadenosine extracellular | H plus [extracellular space] + Deoxyadenosine [extracellular space] <=> H plus [cytosol_0] + Deoxyadenosine [cytosol_0] | several | - | - | -
I3M17_Kbase.sbml_R_rxn05199_c0: Uridine permease | H plus [extracellular space] + Uridine [extracellular space] <=> H plus [cytosol_0] + Uridine [cytosol_0] | several | - | - | -
I3M17_Kbase.sbml_R_rxn05205_c0: Transport of deoxycytidine extracellular | H plus [extracellular space] + Deoxycytidine [extracellular space] <=> H plus [cytosol_0] + Deoxycytidine [cytosol_0] | several | - | - | -
I3M17_Kbase.sbml_R_rxn05671_c0: D xylose transport in via proton symport | H plus [extracellular space] + Xylose [extracellular space] <=> H plus [cytosol_0] + Xylose [cytosol_0] | several | - | - | -
I3M17_Kbase.sbml_R_rxn05217_c0: TRANS RXNBWI 115637cemaizeexpL ASPARTATE | H plus [extracellular space] + L Aspartate [extracellular space] <=> H plus [cytosol_0] + L Aspartate [cytosol_0] | several | - | - | -
I3M17_Kbase.sbml_R_rxn08323_c0: deoxyguanosine transport in via proton symport periplasm | H plus [extracellular space] + Deoxyguanosine [extracellular space] <=> H plus [cytosol_0] + Deoxyguanosine [cytosol_0] | several | - | - | -
I3M17_Kbase.sbml_R_rxn05574_c0: D glucuronate transport via proton symport reversible | H plus [extracellular space] + Glucuronate [extracellular space] <=> H plus [cytosol_0] + Glucuronate [cytosol_0] | several | - | - | -
I3M17_Kbase.sbml_R_rxn08343_c0: TRANS RXN 108Ecp | H plus [extracellular space] + Deoxyinosine [extracellular space] <=> H plus [cytosol_0] + Deoxyinosine [cytosol_0] | several | - | - | -
I3M17_Kbase.sbml_R_rxn05673_c0: D galacturonate transport via proton symport reversible | H plus [extracellular space] + D Galacturonate [extracellular space] <=> H plus [cytosol_0] + D Galacturonate [cytosol_0] | several | - | - | -
I3M17_Kbase.sbml_R_rxn05315_c0: ZN2t4 | H plus [extracellular space] + K plus [extracellular space] + Zn2 plus [cytosol_0] <=> H plus [cytosol_0] + K plus [cytosol_0] + Zn2 plus [extracellular space] | several | - | - | -
I3M17_Kbase.sbml_R_rxn05517_c0: cadminum transport out via antiport | H plus [extracellular space] + Cd2 plus [cytosol_0] + K plus [extracellular space] <=> H plus [cytosol_0] + Cd2 plus [extracellular space] + K plus [cytosol_0] | several | - | - | -
I3M17_Kbase.sbml_R_rxn05603_c0: D malate transport in via proton symport | H plus [extracellular space] + D Malate [extracellular space] <=> H plus [cytosol_0] + D Malate [cytosol_0] | several | - | - | -
I3M17_Kbase.sbml_R_rxn08287_c0: cytochrome oxidase bd menaquinol 8 2 protons periplasm | 2 H plus [cytosol_0] + 0.5 O2 [cytosol_0] + Menaquinol 8 [cytosol_0] => 2 H plus [extracellular space] + H2O [cytosol_0] + Menaquinone 8 [cytosol_0] | several | - | - | -
I3M17_Kbase.sbml_R_rxn05297_c0: TRANS RXNBWI 115637cemaizeexpGLT | H plus [extracellular space] + L Glutamate [extracellular space] <=> H plus [cytosol_0] + L Glutamate [cytosol_0] | several | - | - | -
I3M17_Kbase.sbml_R_rxn05298_c0: Na plus glutamate symport | L Glutamate [extracellular space] + Na plus [extracellular space] <=> L Glutamate [cytosol_0] + Na plus [cytosol_0] | several | - | - | -
I3M17_Kbase.sbml_R_rxn05691_c0: L fucose transport via proton symport | H plus [extracellular space] + L Fucose [extracellular space] <=> H plus [cytosol_0] + L Fucose [cytosol_0] | several | - | - | -
I3M17_Kbase.sbml_R_rxn05651_c0: sulfate transport in via proton symport | H plus [extracellular space] + Sulfate [extracellular space] <=> H plus [cytosol_0] + Sulfate [cytosol_0] | several | - | - | -
I3M17_Kbase.sbml_R_rxn08213_c0: TRANS RXN 99cp | H plus [extracellular space] + Choline [extracellular space] <=> H plus [cytosol_0] + Choline [cytosol_0] | several | - | - | -
I3M17_Kbase.sbml_R_rxn05301_c0: TRANS RXNBWI 115637cemaizeexpTYR | H plus [extracellular space] + L Tyrosine [extracellular space] <=> H plus [cytosol_0] + L Tyrosine [cytosol_0] | several | - | - | -
I3M17_Kbase.sbml_R_rxn09657_c0: Thiamine transporter | H plus [extracellular space] + Thiamin [extracellular space] <=> H plus [cytosol_0] + Thiamin [cytosol_0] | several | - | - | -
I3M17_Kbase.sbml_R_rxn05663_c0: TRANS RXNBWI 115637cemaizeexpTRP | H plus [extracellular space] + L Tryptophan [extracellular space] <=> H plus [cytosol_0] + L Tryptophan [cytosol_0] | several | - | - | -
I3M17_Kbase.sbml_R_rxn05508_c0: TRANS RXNBWI 115637cemaizeexpASN | H plus [extracellular space] + L Asparagine [extracellular space] <=> H plus [cytosol_0] + L Asparagine [cytosol_0] | several | - | - | -
I3M17_Kbase.sbml_R_rxn05243_c0: TRANS RXNBWI 115637cemaizeexpLEU | H plus [extracellular space] + L Leucine [extracellular space] <=> H plus [cytosol_0] + L Leucine [cytosol_0] | several | - | - | -
I3M17_Kbase.sbml_R_rxn05306_c0: TRANS RXNBWI 115637cemaizeexpPHE | H plus [extracellular space] + L Phenylalanine [extracellular space] <=> H plus [cytosol_0] + L Phenylalanine [cytosol_0] | several | - | - | -
I3M17_Kbase.sbml_R_rxn05299_c0: TRANS RXNBWI 115637cemaizeexpHIS | H plus [extracellular space] + L Histidine [extracellular space] <=> H plus [cytosol_0] + L Histidine [cytosol_0] | several | - | - | -
I3M17_Kbase.sbml_R_rxn05308_c0: Pantothenate reversible transport via proton symport | H plus [extracellular space] + PAN [extracellular space] <=> H plus [cytosol_0] + PAN [cytosol_0] | several | - | - | -
I3M17_Kbase.sbml_R_rxn05307_c0: TRANS RXNBWI 115637cemaizeexpSER | H plus [extracellular space] + L Serine [extracellular space] <=> H plus [cytosol_0] + L Serine [cytosol_0] | several | - | - | -
I3M17_Kbase.sbml_R_rxn05300_c0: TRANS RXNBWI 115637cemaizeexpTHR | H plus [extracellular space] + L Threonine [extracellular space] <=> H plus [cytosol_0] + L Threonine [cytosol_0] | several | - | - | -
I3M17_Kbase.sbml_R_rxn05638_c0: TRANS RXNBWI 115637cemaizeexpPRO | H plus [extracellular space] + L Proline [extracellular space] <=> H plus [cytosol_0] + L Proline [cytosol_0] | several | - | - | -
I3M17_Kbase.sbml_R_rxn09690_c0: TRANS RXNBWI 115637cemaizeexpCYS | H plus [extracellular space] + L Cysteine [extracellular space] <=> H plus [cytosol_0] + L Cysteine [cytosol_0] | several | - | - | -
I3M17_Kbase.sbml_R_rxn05687_c0: Transport of putrescine extracellular | H plus [extracellular space] + Putrescine [extracellular space] <=> H plus [cytosol_0] + Putrescine [cytosol_0] | several | - | - | -
I3M17_Kbase.sbml_R_rxn05303_c0: TRANS RXNBWI 115637cemaizeexpARG | H plus [extracellular space] + L Arginine [extracellular space] <=> H plus [cytosol_0] + L Arginine [cytosol_0] | several | - | - | -
I3M17_Kbase.sbml_R_rxn08153_c0: arginineornithine antiporter periplasm | Ornithine [cytosol_0] + L Arginine [extracellular space] <=> L Arginine [cytosol_0] + Ornithine [extracellular space] | several | - | - | -
I3M17_Kbase.sbml_R_rxn09678_c0: TRANS RXNBWI 115637cemaizeexpGLN | H plus [extracellular space] + L Glutamine [extracellular space] <=> H plus [cytosol_0] + L Glutamine [cytosol_0] | several | - | - | -
I3M17_Kbase.sbml_R_rxn05669_c0: TRANS RXNBWI 115637cemaizeexpVAL | H plus [extracellular space] + L Valine [extracellular space] <=> H plus [cytosol_0] + L Valine [cytosol_0] | several | - | - | -
I3M17_Kbase.sbml_R_rxn09672_c0: TRANS RXNBWI 115637cemaizeexpMET | H plus [extracellular space] + L Methionine [extracellular space] <=> H plus [cytosol_0] + L Methionine [cytosol_0] | several | - | - | -
I3M17_Kbase.sbml_R_rxn05496_c0: TRANS RXNBWI 115637cemaizeexpL ALPHA ALANINE | H plus [extracellular space] + L Alanine [extracellular space] <=> H plus [cytosol_0] + L Alanine [cytosol_0] | several | - | - | -
I3M17_Kbase.sbml_R_rxn05645_c0: riboflavin transport in via proton symport | H plus [extracellular space] + Riboflavin [extracellular space] <=> H plus [cytosol_0] + Riboflavin [cytosol_0] | several | - | - | -
I3M17_Kbase.sbml_R_rxn05582_c0: TRANS RXNBWI 115637cemaizeexpGLY | H plus [extracellular space] + Glycine [extracellular space] <=> H plus [cytosol_0] + Glycine [cytosol_0] | several | - | - | -
I3M17_Kbase.sbml_R_rxn09693_c0: Biotin uptake | H plus [extracellular space] + BIOT [extracellular space] <=> H plus [cytosol_0] + BIOT [cytosol_0] | several | - | - | -
I3M17_Kbase.sbml_R_rxn05244_c0: TRANS RXNBWI 115637cemaizeexpILE | H plus [extracellular space] + L Isoleucine [extracellular space] <=> H plus [cytosol_0] + L Isoleucine [cytosol_0] | several | - | - | -
I3M17_Kbase.sbml_R_rxn05305_c0: L lysine transport out via proton antiport reversible | H plus [extracellular space] + L Lysine [cytosol_0] <=> H plus [cytosol_0] + L Lysine [extracellular space] | several | - | - | -
I3M17_Kbase.sbml_R_rxn05255_c0: folate transport via proton simport | H plus [extracellular space] + Folate [extracellular space] <=> H plus [cytosol_0] + Folate [cytosol_0] | several | - | - | -
I3M17_Kbase.sbml_R_rxn09696_c0: S adenosylmethionine permease SAM3 | H plus [extracellular space] + S Adenosyl L methionine [extracellular space] <=> H plus [cytosol_0] + S Adenosyl L methionine [cytosol_0] | several | - | - | -
I3M17_Kbase.sbml_R_rxn05652_c0: spermidine transport in via proton antiport | H plus [extracellular space] + Spermidine [cytosol_0] <=> H plus [cytosol_0] + Spermidine [extracellular space] | several | - | - | -
I3M17_Kbase.sbml_R_rxn08240_c0: cobalt Co plus 2 transport out via proton antiport periplasm | H plus [cytosol_0] + Co2 plus [extracellular space] => H plus [extracellular space] + Co2 plus [cytosol_0] | several | - | - | -
I3M17_Kbase.sbml_R_rxn10163_c0: Tetradecanoate transport via proton symport | H plus [extracellular space] + Myristic acid [extracellular space] => H plus [cytosol_0] + Myristic acid [cytosol_0] | several | - | - | -
I3M17_Kbase.sbml_R_rxn05618_c0: manganese transport in via proton symport | H plus [extracellular space] + Mn2 plus [extracellular space] => H plus [cytosol_0] + Mn2 plus [cytosol_0] | several | - | - | -
I3M17_Kbase.sbml_R_rxn05206_c0: TRANS RXN 187ce | K plus [cytosol_0] => K plus [extracellular space] | several | - | - | -
I3M17_Kbase.sbml_R_rxn05313_c0: phosphate transport inout via three Na plus symporter | 3 Na plus [extracellular space] + Phosphate [extracellular space] => Phosphate [cytosol_0] + 3 Na plus [cytosol_0] | several | - | - | -
I3M17_Kbase.sbml_R_rxn05468_c0: TRANS RXNAVI 26568ce | O2 [extracellular space] => O2 [cytosol_0] | several | - | - | -
I3M17_Kbase.sbml_R_rxn05467_c0: CO2 transporter via diffusion | CO2 [extracellular space] <=> CO2 [cytosol_0] | several | - | - | -
I3M17_Kbase.sbml_R_rxn05226_c0: D glucose transport via PEP Pyr PTS | Phosphoenolpyruvate [cytosol_0] + D Glucose [extracellular space] => Pyruvate [cytosol_0] + D glucose 6 phosphate [cytosol_0] | several | - | - | -
I3M17_Kbase.sbml_R_rxn10344_c0: Lead Pb plus 2 ABC transporter | ATP [cytosol_0] + H2O [cytosol_0] + Pb [cytosol_0] => H plus [cytosol_0] + ADP [cytosol_0] + Phosphate [cytosol_0] + Pb [extracellular space] | several | - | - | -
I3M17_Kbase.sbml_R_rxn05516_c0: Cadmium translocating P type ATPase | ATP [cytosol_0] + H2O [cytosol_0] + Cd2 plus [cytosol_0] => H plus [cytosol_0] + ADP [cytosol_0] + Phosphate [cytosol_0] + Cd2 plus [extracellular space] | several | - | - | -
I3M17_Kbase.sbml_R_rxn08192_c0: ABC 5 RXNcp | ATP [cytosol_0] + H2O [cytosol_0] + Cbl [extracellular space] => H plus [cytosol_0] + ADP [cytosol_0] + Phosphate [cytosol_0] + Cbl [cytosol_0] | several | - | - | -
I3M17_Kbase.sbml_R_rxn08608_c0: Glucose dehydrogenase ubiquinone 8 as acceptor periplasm | H2O [cytosol_0] + D Glucose [cytosol_0] + Ubiquinone 8 [extracellular space] => H plus [cytosol_0] + GLCN [cytosol_0] + Ubiquinol 8 [extracellular space] | several | - | - | -
I3M17_Kbase.sbml_R_rxn05466_c0: TRANS RXN 173ce | NH3 [extracellular space] <=> NH3 [cytosol_0] | several | - | - | -
I3M17_Kbase.sbml_R_rxn08995_c0: NMN permease periplasm | Nicotinamide ribonucleotide [extracellular space] <=> Nicotinamide ribonucleotide [cytosol_0] | several | - | - | -
I3M17_Kbase.sbml_R_rxn05148_c0: Heme transport via ABC system | ATP [cytosol_0] + H2O [cytosol_0] + Heme [extracellular space] => H plus [cytosol_0] + ADP [cytosol_0] + Phosphate [cytosol_0] + Heme [cytosol_0] | several | - | - | -
I3M17_Kbase.sbml_R_rxn08924_c0: Mg2 plus importing ATPase | ATP [cytosol_0] + H2O [cytosol_0] + Mg [extracellular space] => H plus [cytosol_0] + ADP [cytosol_0] + Phosphate [cytosol_0] + Mg [cytosol_0] | several | - | - | -
I3M17_Kbase.sbml_R_rxn08475_c0: iron II transport via diffusion extracellular to periplasm | Fe2 plus [cytosol_0] <=> Fe2 plus [extracellular space] | several | - | - | -
I3M17_Kbase.sbml_R_rxn05195_c0: ATP phosphohydrolase ferric ion transporting | ATP [cytosol_0] + H2O [cytosol_0] + fe3 [extracellular space] => H plus [cytosol_0] + ADP [cytosol_0] + Phosphate [cytosol_0] + fe3 [cytosol_0] | several | - | - | -
I3M17_Kbase.sbml_R_rxn08234_c0: chloride Cl 1 transport via diffusion extracellular to periplasm | Cl [cytosol_0] <=> Cl [extracellular space] | several | - | - | -
I3M17_Kbase.sbml_R_rxn08715_c0: Mercury Hg plus 2 ABC transporter periplasm | ATP [cytosol_0] + H2O [cytosol_0] + Hg2 plus [cytosol_0] => H plus [cytosol_0] + ADP [cytosol_0] + Phosphate [cytosol_0] + Hg2 plus [extracellular space] | several | - | - | -
I3M17_Kbase.sbml_R_rxn05187_c0: Vitamin ABC transport | ATP [cytosol_0] + H2O [cytosol_0] + Vitamin B12 [extracellular space] => H plus [cytosol_0] + ADP [cytosol_0] + Phosphate [cytosol_0] + Vitamin B12 [cytosol_0] | several | - | - | -
I3M17_Kbase.sbml_R_rxn10570_c0: Methanol diffusion | Methanol [extracellular space] <=> Methanol [cytosol_0] | several | - | - | -
I3M17_Kbase.sbml_R_rxn08070_c0: Adenosylcobalamin transport via ABC system periplasm | ATP [cytosol_0] + H2O [cytosol_0] + Calomide [extracellular space] => H plus [cytosol_0] + ADP [cytosol_0] + Phosphate [cytosol_0] + Calomide [cytosol_0] | several | - | - | -
I3M17_Kbase.sbml_R_rxn12666_c0: Pyridoxal transport | Pyridoxal [extracellular space] <=> Pyridoxal [cytosol_0] | several | - | - | -
I3M17_Kbase.sbml_R_rxn05310_c0: Nicotinate transport Plasma membrane | Niacin [extracellular space] <=> Niacin [cytosol_0] | several | - | - | -
I3M17_Kbase.sbml_R_rxn09035_c0: Octadecenoate n C18 1 transport via facilitated irreversible diffusion extracellular to periplasm | octadecenoate [extracellular space] => octadecenoate [cytosol_0] | several | - | - | -
I3M17_Kbase.sbml_R_rxn08318_c0: Fatty acid dodecanoate transport via facilitated irreversible diffusion extracellular to periplasm | ddca [extracellular space] => ddca [cytosol_0] | several | - | - | -
I3M17_Kbase.sbml_R_rxn07917_c0: 1 2 diacylglycerol transport via flipping periplasm to cytoplasm n C18 0 | 1 2 Diacyl sn glycerol dioctadecanoyl [extracellular space] => 1 2 Diacyl sn glycerol dioctadecanoyl [cytosol_0] | several | - | - | -
B2R09_Kbase.sbml_R_rxn05528_c0: Copper transporting ATPase | ATP [cytosol_0] + H2O [cytosol_0] + Cu2 plus [cytosol_0] => H plus [cytosol_0] + ADP [cytosol_0] + Phosphate [cytosol_0] + Cu2 plus [extracellular space] | several | - | - | -
B2R09_Kbase.sbml_R_rxn10481_c0: Copper transport via ABC system | ATP [cytosol_0] + H2O [cytosol_0] + Cu2 plus [extracellular space] => H plus [cytosol_0] + ADP [cytosol_0] + Phosphate [cytosol_0] + Cu2 plus [cytosol_0] | several | - | - | -
B2R09_Kbase.sbml_R_rxn08924_c0: Mg2 plus importing ATPase | ATP [cytosol_0] + H2O [cytosol_0] + Mg [extracellular space] => H plus [cytosol_0] + ADP [cytosol_0] + Phosphate [cytosol_0] + Mg [cytosol_0] | several | - | - | -
B2R09_Kbase.sbml_R_rxn05616_c0: TRANS RXN 141ce | Mg [cytosol_0] <=> Mg [extracellular space] | several | - | - | -
I3M17_Kbase.sbml_R_rxn05528_c0: Copper transporting ATPase | ATP [cytosol_0] + H2O [cytosol_0] + Cu2 plus [cytosol_0] => H plus [cytosol_0] + ADP [cytosol_0] + Phosphate [cytosol_0] + Cu2 plus [extracellular space] | several | - | - | -
I3M17_Kbase.sbml_R_rxn10481_c0: Copper transport via ABC system | ATP [cytosol_0] + H2O [cytosol_0] + Cu2 plus [extracellular space] => H plus [cytosol_0] + ADP [cytosol_0] + Phosphate [cytosol_0] + Cu2 plus [cytosol_0] | several | - | - | -